A KEGG organism pathway
Organism: Legionella pneumophila subsp. pneumophila Lorraine (serogroup 1) (Prokaryotes > Bacteria > other Gammaproteobacteria > Legionella)
Derived from the reference map by orthology, which does not show that the pathway is active here.

Reaction sequence 1:
1. Phosphatidylethanolamine => Phosphatidyl-N-methylethanolamine. S-Adenosyl-L-methionine + Phosphatidylethanolamine <=> S-Adenosyl-L-homocysteine + Phosphatidyl-N-methylethanolamine (R02056, EC 2.1.1.17). Catalysed by phosphatidylethanolamine/phosphatidyl-N-methylethanolamine N-methyltransferase: LPO_2222.
2. Phosphatidyl-N-methylethanolamine => Phosphatidyl-N-dimethylethanolamine. S-Adenosyl-L-methionine + Phosphatidyl-N-methylethanolamine <=> S-Adenosyl-L-homocysteine + Phosphatidyl-N-dimethylethanolamine (R03424, EC 2.1.1.71). Catalysed by phosphatidylethanolamine/phosphatidyl-N-methylethanolamine N-methyltransferase: LPO_2222.
3. Phosphatidyl-N-dimethylethanolamine => Phosphatidylcholine. S-Adenosyl-L-methionine + Phosphatidyl-N-dimethylethanolamine <=> S-Adenosyl-L-homocysteine + Phosphatidylcholine (R01320, EC 2.1.1.71). Catalysed by phosphatidylethanolamine/phosphatidyl-N-methylethanolamine N-methyltransferase: LPO_2222.

Reaction sequence 2:
1. Phosphatidate => CDP-diacylglycerol. CTP + Phosphatidate <=> Diphosphate + CDP-diacylglycerol (R01799, EC 2.7.7.41). Catalysed by phosphatidate cytidylyltransferase: cdsA (LPO_0573).
2. CDP-diacylglycerol => Phosphatidylserine. CDP-diacylglycerol + L-Serine <=> CMP + Phosphatidylserine (R01800, EC 2.7.8.8). Catalysed by CDP-diacylglycerol---serine O-phosphatidyltransferase: pssA (LPO_0541).
3. Phosphatidylserine => Phosphatidylethanolamine. Phosphatidylserine <=> Phosphatidylethanolamine + CO2 (R02055, EC 4.1.1.65). Catalysed by phosphatidylserine decarboxylase: psd (LPO_3309).

Further reactions:
* sn-Glycero-3-phosphocholine => sn-Glycerol 3-phosphate + Choline. sn-Glycero-3-phosphocholine + H2O <=> Choline + sn-Glycerol 3-phosphate (R01030, EC 3.1.4.46). Catalysed by glycerophosphoryl diester phosphodiesterase: ugpQ (LPO_2353), LPO_3305.
* sn-Glycerol 3-phosphate <=> Glycerone phosphate. sn-Glycerol 3-phosphate + NAD+ <=> Glycerone phosphate + NADH + H+ (R00842, EC 1.1.1.94). Catalysed by glycerol-3-phosphate dehydrogenase (NAD(P)+): gpsA (LPO_2384).
* 1-Acyl-sn-glycerol 3-phosphate => Phosphatidate. Phosphatidate + CoA <=> 1-Acyl-sn-glycerol 3-phosphate + Acyl-CoA (R02241, EC 2.3.1.51). Catalysed by 1-acyl-sn-glycerol-3-phosphate acyltransferase: plsC (LPO_0624).
* sn-Glycerol 3-phosphate <=> Glycerone phosphate. sn-Glycerol 3-phosphate + NADP+ <=> Glycerone phosphate + NADPH + H+ (R00844, EC 1.1.1.94). Catalysed by glycerol-3-phosphate dehydrogenase (NAD(P)+): gpsA.
* sn-Glycerol 3-phosphate <=> Glycerone phosphate. sn-Glycerol 3-phosphate + FAD <=> Glycerone phosphate + FADH2 (R00848, EC 1.1.5.3). Catalysed by glycerol-3-phosphate dehydrogenase: glpD (LPO_1410).
* sn-Glycerol 3-phosphate => 1-Acyl-sn-glycerol 3-phosphate. Acyl phosphate + sn-Glycerol 3-phosphate <=> 1-Acyl-sn-glycerol 3-phosphate + Orthophosphate (R12241, EC 2.3.1.275). Catalysed by acyl phosphate:glycerol-3-phosphate acyltransferase: LPO_2436.
* sn-Glycero-3-phosphoethanolamine => Ethanolamine + sn-Glycerol 3-phosphate. sn-Glycero-3-phosphoethanolamine + H2O <=> Ethanolamine + sn-Glycerol 3-phosphate (R01470, EC 3.1.4.46). Catalysed by glycerophosphoryl diester phosphodiesterase: ugpQ, LPO_3305.
* 2-Acyl-sn-glycero-3-phosphoethanolamine => Phosphatidylethanolamine. Acyl-[acyl-carrier protein] + 2-Acyl-sn-glycero-3-phosphoethanolamine <=> Acyl-carrier protein + Phosphatidylethanolamine (R04864, EC 2.3.1.40). Catalysed by acyl-[acyl-carrier-protein]-phospholipid O-acyltransferase / long-chain-fatty-acid--[acyl-carrier-protein] ligase: aas (LPO_0668).
* CDP-diacylglycerol => Phosphatidylglycerophosphate. CDP-diacylglycerol + sn-Glycerol 3-phosphate <=> CMP + Phosphatidylglycerophosphate (R01801, EC 2.7.8.5). Catalysed by CDP-diacylglycerol---glycerol-3-phosphate 3-phosphatidyltransferase: pgsA (LPO_2365).
* Phosphatidylglycerophosphate => Phosphatidylglycerol. Phosphatidylglycerophosphate + H2O <=> Phosphatidylglycerol + Orthophosphate (R02029, EC 3.1.3.27). Catalysed by phosphatidylglycerophosphatase A: pgpA (LPO_0810).
* CDP-diacylglycerol + Phosphatidylglycerol => Cardiolipin. Phosphatidylglycerol + CDP-diacylglycerol <=> Cardiolipin + CMP (R02030, EC 2.7.8.41). Catalysed by cardiolipin synthase (CMP-forming): LPO_3092.
* Phosphatidylglycerol => Cardiolipin. 2 Phosphatidylglycerol <=> Cardiolipin + Glycerol (R07390, EC 2.7.8.-). Catalysed by cardiolipin synthase A/B: LPO_1956.
* CDP-diacylglycerol => Phosphatidylcholine. CDP-diacylglycerol + Choline <=> CMP + Phosphatidylcholine (R05794, EC 2.7.8.24). Catalysed by phosphatidylcholine synthase: lidK (LPO_1604).

The pathway described above: Glycerophospholipid metabolism - Legionella pneumophila subsp. pneumophila Lorraine (serogroup 1)
KEGG pathway lpo00564
Class: Metabolism > Lipid metabolism

Modules complete in this genome:
* Phosphatidylcholine (PC) biosynthesis, PE => PC (M00091)
* Phosphatidylethanolamine (PE) biosynthesis, PA => PS => PE (M00093)
